# Nicotinate and nicotinamide metabolism - Klebsiella pneumoniae subsp. pneumoniae NTUH-K2044 (serotype K1)
KEGG pathway kpu00760
Organism: Klebsiella pneumoniae subsp. pneumoniae NTUH-K2044 (serotype K1) (Prokaryotes > Bacteria > Enterobacteria > Klebsiella)
Genes are placed on KEGG's reference pathway by orthology. The organism may not use every step.
Class: Metabolism > Metabolism of cofactors and vitamins

NAD biosynthesis, aspartate => quinolinate => NAD (module M00115, complete in this genome):
Step 1: L-Aspartate => Iminoaspartate. L-Aspartate + Oxygen <=> Iminoaspartate + Hydrogen peroxide (R00481, EC 1.4.3.16). Catalysed by L-aspartate oxidase: nadB (KP1_4156).
Step 2: Iminoaspartate => Quinolinate. Quinolinate + 2 H2O + Orthophosphate <=> Iminoaspartate + Glycerone phosphate (R04292, EC 2.5.1.72). Catalysed by quinolinate synthase: nadA (KP1_1706).
Step 3: Quinolinate => Nicotinate D-ribonucleotide. Nicotinate D-ribonucleotide + Diphosphate + CO2 <=> Quinolinate + 5-Phospho-alpha-D-ribose 1-diphosphate (R03348, EC 2.4.2.19). Catalysed by nicotinate-nucleotide pyrophosphorylase (carboxylating): nadC (KP1_0932).
Step 4: Nicotinate D-ribonucleotide <=> Deamino-NAD+. ATP + Nicotinate D-ribonucleotide <=> Diphosphate + Deamino-NAD+ (R03005, EC 2.7.7.1, 2.7.7.18). Catalysed by nicotinate-nucleotide adenylyltransferase: nadD (KP1_1626); HTH-type transcriptional regulator, transcriptional repressor of NAD biosynthesis genes: nadR (KP1_0806).
Step 5: Deamino-NAD+ => NAD+. ATP + Deamino-NAD+ + Ammonia <=> AMP + Diphosphate + NAD+ (R00189, EC 6.3.1.5). Catalysed by NAD+ synthase: nadE (KP1_2260).

Further reactions:
- Succinate semialdehyde => Succinate. Succinate semialdehyde + NAD+ + H2O <=> Succinate + NADH + H+ (R00713, EC 1.2.1.16, 1.2.1.24). Catalysed by succinate-semialdehyde dehydrogenase / glutarate-semialdehyde dehydrogenase: KP1_0725, gabD (KP1_1102), KP1_1995; succinate-semialdehyde dehydrogenase: yneI (KP1_2675).
- Succinate semialdehyde => Succinate. Succinate semialdehyde + NADP+ + H2O <=> Succinate + NADPH + H+ (R00714, EC 1.2.1.16, 1.2.1.79). Catalysed by succinate-semialdehyde dehydrogenase / glutarate-semialdehyde dehydrogenase: KP1_0725, gabD, KP1_1995; succinate-semialdehyde dehydrogenase: yneI.
- Nicotinate D-ribonucleotide <=> Nicotinate. Nicotinate D-ribonucleotide + Diphosphate + ADP + Orthophosphate <=> Nicotinate + 5-Phospho-alpha-D-ribose 1-diphosphate + ATP + H2O + H+ (R01724, EC 6.3.4.21). Catalysed by nicotinate phosphoribosyltransferase: pncB (KP1_1937).
- Nicotinate D-ribonucleotide => Nicotinate D-ribonucleoside. Nicotinate D-ribonucleotide + H2O <=> Nicotinate D-ribonucleoside + Orthophosphate (R03346, EC 3.1.3.5). Catalysed by 5'-nucleotidase: nagD (KP1_1646); 5'/3'-nucleotidase: surE (KP1_4376); 5'-nucleotidase / UDP-sugar diphosphatase: ushA (KP1_1339).
- Nicotinate D-ribonucleoside <=> Nicotinate. Nicotinate D-ribonucleoside + Orthophosphate <=> Nicotinate + alpha-D-Ribose 1-phosphate + H+ (R02295, EC 2.4.2.1). Catalysed by purine-nucleoside phosphorylase: KP1_0801.
- Deamino-NAD+ => Nicotinate D-ribonucleotide. Deamino-NAD+ + H2O <=> AMP + Nicotinate D-ribonucleotide (R03004, EC 3.6.1.22, 3.6.1.9). Catalysed by NAD+ diphosphatase: nudC (KP1_0236); nucleoside triphosphate diphosphatase: KP1_4397.
- Nicotinamide => Nicotinate. Nicotinamide + H2O <=> Nicotinate + Ammonia (R01268, EC 3.5.1.19). Catalysed by nicotinamidase/pyrazinamidase: pncA (KP1_2228).
- NAD+ => Nicotinamide D-ribonucleotide. NAD+ + H2O <=> AMP + Nicotinamide D-ribonucleotide (R00103, EC 3.6.1.22, 3.6.1.9). Catalysed by NAD+ diphosphatase: nudC; nucleoside triphosphate diphosphatase: KP1_4397.
- Nicotinamide D-ribonucleotide <=> NAD+. ATP + Nicotinamide D-ribonucleotide <=> Diphosphate + NAD+ (R00137, EC 2.7.7.1, 2.7.7.18). Catalysed by nicotinate-nucleotide adenylyltransferase: nadD; HTH-type transcriptional regulator, transcriptional repressor of NAD biosynthesis genes: nadR.
- NAD+ => NADP+. ATP + NAD+ <=> ADP + NADP+ (R00104, EC 2.7.1.23). Catalysed by NAD+ kinase: ppnK (KP1_4193).
- NAD+ <=> NADP+. NADPH + NAD+ <=> NADP+ + NADH (R00112, EC 1.6.1.1). Catalysed by NAD(P) transhydrogenase: udhA (KP1_0116).
- NAD+ => Nicotinamide. NAD+ + Histone N6-acetyl-L-lysine + H2O <=> Nicotinamide + Histone-L-lysine + O-Acetyl-ADP-ribose + H+ (R10633, EC 2.3.1.286). Catalysed by NAD-dependent protein deacetylase/lipoamidase: cobB (KP1_2111).
- NAD+ => Nicotinamide. NAD+ + Protein N6-acetyl-L-lysine + H2O <=> Nicotinamide + Protein lysine + O-Acetyl-ADP-ribose + H+ (R10634, EC 2.3.1.286). Catalysed by NAD-dependent protein deacetylase/lipoamidase: cobB.
- NAD+ <=> NADP+. NADPH + NAD+ + H+ <=> NADP+ + NADH + H+ (R13176, EC 7.1.1.1). Catalysed by proton-translocating NAD(P)+ transhydrogenase subunit alpha: pntA (KP1_2539); proton-translocating NAD(P)+ transhydrogenase subunit beta: pntB (KP1_2540).
- Nicotinamide D-ribonucleotide => Nicotinate D-ribonucleotide. Nicotinamide D-ribonucleotide + H2O <=> Nicotinate D-ribonucleotide + Ammonia (R02322, EC 3.5.1.42). Catalysed by nicotinamide-nucleotide amidase: ygaD (KP1_4295).
- Nicotinamide D-ribonucleotide => Nicotinamide-beta-riboside. Nicotinamide D-ribonucleotide + H2O <=> Nicotinamide-beta-riboside + Orthophosphate (R02323, EC 3.1.3.5). Catalysed by 5'-nucleotidase: nagD; 5'/3'-nucleotidase: surE; 5'-nucleotidase / UDP-sugar diphosphatase: ushA.
- Nicotinamide-beta-riboside <=> Nicotinamide. Nicotinamide-beta-riboside + Orthophosphate <=> Nicotinamide + alpha-D-Ribose 1-phosphate (R02294, EC 2.4.2.1). Catalysed by purine-nucleoside phosphorylase: KP1_0801.
- Nicotinamide-beta-riboside => Nicotinamide D-ribonucleotide. ATP + Nicotinamide-beta-riboside <=> ADP + Nicotinamide D-ribonucleotide (R02324, EC 2.7.1.22). Catalysed by HTH-type transcriptional regulator, transcriptional repressor of NAD biosynthesis genes: nadR.

Modules complete in this genome:
- NAD biosynthesis, aspartate => quinolinate => NAD (M00115)
